Bacillus_thermoamylovorans (opencobra/cobratoolbox): Heme synthesis
Organism: Caldibacillus thermoamylovorans
10 reactions and 10 genes.

- L-Glutamate 1-semialdehyde <-> 5-Amino-4-oxopentanoate in the cytosol. glutamate-1-semialdehyde aminotransferase (EC 5.4.3.8), encoded by g.239847.CDS.2585.
- 2 5-Amino-4-oxopentanoate -> 2 H2O + H+ + Porphobilinogen in the cytosol. porphobilinogen synthase (EC 4.2.1.24), encoded by g.239847.CDS.2737.
- H2O + 4 Porphobilinogen -> 4 Ammonium + Hydroxymethylbilane in the cytosol. hydroxymethylbilane synthase (EC 2.5.1.61, 4.3.1.8), encoded by g.239847.CDS.2013.
- Hydroxymethylbilane -> H2O + Uroporphyrinogen III in the cytosol. uroporphyrinogen-III synthase (EC 4.2.1.75), encoded by g.239847.CDS.2700.
- 4 H+ + Uroporphyrinogen III -> 4 CO2 + Coproporphyrinogen III in the cytosol. uroporphyrinogen decarboxylase (uroporphyrinogen III) (EC 4.1.1.37), encoded by g.239847.CDS.1790.
- 2 H+ + O2 + Coproporphyrinogen III -> 2 H2O + 2 CO2 + Protoporphyrinogen IX in the cytosol. coproporphyrinogen oxidase (O2 required) (EC 1.3.3.3), encoded by g.239847.CDS.2975.
- 3 O2 + 2 Protoporphyrinogen IX -> 6 H2O + 2 Protoporphyrin in the cytosol. protoporphyrin hydrolase, encoded by g.239847.CDS.642.
- Fe2+ + Protoporphyrin -> 2 H+ + Protoheme in the cytosol. Ferrochelatase, cytosol, encoded by g.239847.CDS.1541.
- H2O + Protoheme + Farnesyl diphosphate -> Diphosphate + Heme O in the cytosol. Heme O synthase (EC 2.5.1.-), encoded by g.239847.CDS.1211 or g.239847.CDS.1485.
- 4 H+ + UroporphyrinogenI -> 4 CO2 + Coproporphyrinogen I in the cytosol. uroporphyrinogen decarboxylase (uroporphyrinogen I), encoded by g.239847.CDS.1790.